Model Exported from COBRA Toolbox (emilpaulitz/PCM): genome-scale metabolic model of Arabidopsis thaliana
File Taxus_chinensis.pcm.v2.xml in the GitHub repository emilpaulitz/PCM.

The model has 1149 reactions, 950 metabolites and 783 genes. Metabolites by compartment: chloroplast 640, cytosol 105, chloroplastMembrane 96, plastoglobuli 96, outerChloroplastEnvelopeMembrane 12, thylakoidLumen 1.

Subsystems (reactions, genes):
- SLIME pseudo reaction: 210, 0
- transport: 113, 6
- export: 80, 0
- Reactions with no subsystem: 66, 54
- Nucleotide metabolism: 40, 42
- fatty acid synthesis: 39, 15
- import: 38, 0
- Carotenoid metabolism: 33, 8
- 2-Oxocarboxylic acid metabolism: 30, 30
- Pyrimidine metabolism: 29, 151
- Purine metabolism: 28, 44
- exchange: 26, 0
- porphyrin and chlorophyll metabolism: 24, 16
- Aminoacyl-tRNA biosynthesis: 21, 15
- Arginine and proline metabolism: 19, 19
- Calvin-Benson cycle: 18, 27
- Cysteine and methionine metabolism: 18, 13
- terpenoid backbone biosynthesis: 18, 24
- Ubiquinone and other terpenoid-quinone biosynthesis: 18, 14
- Alanine, aspartate and glutamate metabolism: 17, 28
- Glycine, serine and threonine metabolism: 17, 16
- pseudo reaction: 15, 1
- Pyruvate metabolism: 15, 10
- Starch and sucrose metabolism: 15, 23
- Thiamine metabolism: 15, 8
- Phenylalanine, tyrosine and tryptophan biosynthesis: 13, 13
- Valine, leucine and isoleucine biosynthesis: 13, 15
- Glycolysis / Gluconeogenesis: 12, 30
- Nicotinate and nicotinamide metabolism: 12, 42
- Selenocompound metabolism: 12, 10
- Riboflavin metabolism: 11, 0
- MetaCyc:Calvin-Benson-Bassham cycle: 11, 24
- Phylloquinone biosynthesis: 11, 4
- MetaCyc:glycolysis I (from glucose 6-phosphate): 10, 19
- MetaCyc:gluconeogenesis I: 9, 14
- MetaCyc:glycolysis II (from fructose 6-phosphate): 9, 17
- Fructose and mannose metabolism: 9, 23
- Pentose phosphate pathway: 9, 6
- Vitamin B6 metabolism: 9, 3
- Glyoxylate and dicarboxylate metabolism: 8, 8
- Glutathione metabolism: 8, 9
- MetaCyc:glycolysis IV: 8, 15
- Histidine metabolism: 8, 1
- MetaCyc:L-histidine biosynthesis: 8, 1
- MetaCyc:methylerythritol phosphate pathway II: 8, 7
- galactolipid synthesis, prokaryotic pathway: 8, 0
- MetaCyc:vitamin E biosynthesis (tocopherols): 8, 5
- Strigol biosynthesis: 8, 4
- MetaCyc:Rubisco shunt: 7, 16
- photorespiration: 7, 13
- Oxidative phosphate pentose cycle: 7, 8
- Pantothenate and CoA biosynthesis: 7, 5
- Shikimate Pathway: 7, 5
- MetaCyc:pyridoxal 5'-phosphate salvage II (plants): 7, 2
- MetaCyc:2-carboxy-1,4-naphthoquinol biosynthesis: 7, 6
- MetaCyc:serotonin and melatonin biosynthesis II: 7, 2
- Nitrogen metabolism: 6, 5
- MetaCyc:L-citrulline biosynthesis: 6, 4
- MetaCyc:L-lysine biosynthesis VI: 6, 2
- MetaCyc:NAD de novo biosynthesis I: 6, 5
- MetaCyc:L-tryptophan biosynthesis: 6, 10
- MetaCyc:sucrose biosynthesis I (from photosynthesis): 6, 18
- MetaCyc:L-arginine biosynthesis II (acetyl cycle): 6, 8
- Lightreactions: 6, 70
- IMP synthesis: 6, 3
- terpenoid backbone biosynthesis, MEP/DOXP pathway: 6, 4
- THF biosynthesis: 6, 0
- MetaCyc:pyridoxal 5'-phosphate salvage I: 6, 2
- Sulfur metabolism: 6, 4
- MetaCyc:1,4-dihydroxy-2-naphthoate biosynthesis II (plants): 6, 5
- MetaCyc:vitamin E biosynthesis (tocotrienols): 6, 4
- Diterpenoid biosynthesis: 6, 6
- Galactose metabolism: 6, 6
- MetaCyc:L-valine biosynthesis: 5, 2
- MetaCyc:L-Ndelta-acetylornithine biosynthesis: 5, 4
- MetaCyc:TCA cycle variation V (plant): 5, 7
- MetaCyc:flavin biosynthesis I (bacteria and plants): 5, 0
- Lysine biosynthesis: 5, 2
- MetaCyc:urea cycle: 5, 3
- MetaCyc:chorismate biosynthesis from 3-dehydroquinate: 5, 0
- MetaCyc:methylerythritol phosphate pathway I: 5, 5
- ABA precursors: 5, 1
- starch synthesis: 5, 8
- glycerolipid metabolism: 5, 7
- lipid remodeling, cold stress: 5, 0
- MetaCyc:NAD salvage (plants): 5, 36
- Plastoquinone biosynthesis: 5, 10
- MetaCyc:pyrimidine deoxyribonucleotides de novo biosynthesis I: 5, 3
- MetaCyc:pyrimidine deoxyribonucleotides de novo biosynthesis II: 5, 3
- Porphyrin metabolism: 5, 10
- chlorophyll degradation: 5, 3
- Water-water cycle: 4, 56
- MetaCyc:TCA cycle II (plants and fungi): 4, 7
- glycerophospholipid metabolism: 4, 6
- Inositol phosphate metabolism: 4, 4
- MetaCyc:5-aminoimidazole ribonucleotide biosynthesis I: 4, 3
- MetaCyc:L-arginine biosynthesis I (via L-ornithine): 4, 3
- MetaCyc:inosine-5'-phosphate biosynthesis II: 4, 1
- MetaCyc:photorespiration I: 4, 8
- MetaCyc:photorespiration III: 4, 8
- MetaCyc:tetrapyrrole biosynthesis I (from glutamate): 4, 2
- MetaCyc:GDP-mannose biosynthesis: 4, 9
- MetaCyc:sucrose biosynthesis II: 4, 12
- MetaCyc:heme b biosynthesis I (aerobic): 4, 3
- MetaCyc:L-methionine biosynthesis II: 4, 1
- MetaCyc:D-galactose degradation I (Leloir pathway): 4, 3
- MetaCyc:stachyose degradation: 4, 6
- diacylglycerol synthesis, chloroplast: 4, 0
- cytokinin biosynthesis: 4, 0
- Butanoate metabolism: 4, 12
- C5-Branched dibasic acid metabolism: 4, 12
- MetaCyc:thiamine diphosphate biosynthesis IV (eukaryotes): 4, 2
- MetaCyc:NAD salvage pathway V (PNC V cycle): 4, 35
- MetaCyc:nitrogen remobilization from senescing leaves: 3, 2
- MetaCyc:adenosine ribonucleotides de novo biosynthesis: 3, 2
- MetaCyc:L-ornithine biosynthesis II: 3, 3
- MetaCyc:L-proline biosynthesis I (from L-glutamate): 3, 0
- MetaCyc:reactive oxygen species degradation: 3, 3
- MetaCyc:pentose phosphate pathway (oxidative branch) I: 3, 3
- MetaCyc:gamma-glutamyl cycle (plant pathway): 3, 5
- MetaCyc:ornithine-citrulline shuttle: 3, 4
- MetaCyc:L-phenylalanine biosynthesis II: 3, 1
- MetaCyc:starch biosynthesis: 3, 9
- MetaCyc:3,8-divinyl-chlorophyllide a biosynthesis I (aerobic, light-dependent): 3, 1
- MetaCyc:L-arginine degradation VI (arginase 2 pathway): 3, 4
- MetaCyc:S-adenosyl-L-methionine salvage II: 3, 4
- MetaCyc:D-galactose detoxification: 3, 6
- lysine synthesis: 3, 0
- MetaCyc:NAD(P)/NADPH interconversion: 3, 8
- MetaCyc:pyrimidine ribonucleosides salvage I: 3, 4
- MetaCyc:pyrimidine deoxyribonucleotide phosphorylation: 3, 3
- MetaCyc:phytyl diphosphate biosynthesis: 3, 10
- MetaCyc:phylloquinol biosynthesis: 3, 3
- MetaCyc:guanosine ribonucleotides de novo biosynthesis: 3, 9
- Biosynthesis of various nucleotide sugars: 3, 4
- MetaCyc:thiazole component of thiamine diphosphate biosynthesis III: 3, 1
- MetaCyc:uracil degradation I (reductive): 3, 1
- Cyanoamino acid metabolism: 3, 10
- MetaCyc:L-glutamate degradation IV: 3, 12
- HCN detoxification: 3, 6
- MetaCyc:5-deoxystrigol biosynthesis: 3, 3
- 5'-Deoxyadenosine salvage: 3, 1
- MetaCyc:Inorganic Nitrogen Assimilation: 2, 3
- MetaCyc:ammonia assimilation cycle II: 2, 3
- MetaCyc:glutamate-glutamine shuttle: 2, 3
- MetaCyc:glutathione-peroxide redox reactions: 2, 2
- MetaCyc:L-alanine degradation II (to D-lactate): 2, 2
- MetaCyc:superoxide radicals degradation: 2, 2
- MetaCyc:glyoxylate cycle: 2, 1
- MetaCyc:L-homoserine biosynthesis: 2, 1
- MetaCyc:glutathione biosynthesis: 2, 3
- MetaCyc:pentose phosphate pathway (non-oxidative branch) I: 2, 3
- Glucosinolate biosynthesis: 2, 0
- MetaCyc:L-leucine biosynthesis: 2, 1
- Valine, leucine and isoleucine degradation: 2, 0
- MetaCyc:L-citrulline degradation: 2, 1
- MetaCyc:L-threonine biosynthesis: 2, 0
- MetaCyc:L-tyrosine biosynthesis II: 2, 1
- MetaCyc:3-dehydroquinate biosynthesis I: 2, 5
- MetaCyc:sucrose degradation II (sucrose synthase): 2, 3
- MetaCyc:L-proline biosynthesis III (from L-ornithine): 2, 3
- MetaCyc:beta-carotene biosynthesis: 2, 0
- MetaCyc:L-isoleucine biosynthesis I (from threonine): 2, 0
- MetaCyc:neoxanthin biosynthesis: 2, 1
- MetaCyc:zeaxanthin biosynthesis: 2, 1
- MetaCyc:assimilatory sulfate reduction II: 2, 1
- sulfur assimilation: 2, 1
- MetaCyc:assimilatory sulfate reduction IV: 2, 3
- MetaCyc:sulfate activation for sulfonation: 2, 3
- MetaCyc:glucose and glucose-1-phosphate degradation: 2, 1
- NAD synthesis: 2, 0
- starch degradation: 2, 0
- lysophosphatidic acid synthesis, chloroplast: 2, 0
- phosphatidic acid synthesis, chloroplast: 2, 0
- galactolipid synthesis, eukaryotic pathway: 2, 0
- MetaCyc:trans, trans-farnesyl diphosphate biosynthesis: 2, 0
- MetaCyc:alpha-carotene biosynthesis: 2, 1
- MetaCyc:4-aminobenzoate biosynthesis I: 2, 0
- MetaCyc:tetrahydrofolate biosynthesis II: 2, 0
- MetaCyc:pyrimidine ribonucleotides interconversion: 2, 2
- MetaCyc:L-ornithine biosynthesis I: 2, 5
- MetaCyc:L-tyrosine degradation I: 2, 6
- MetaCyc:pyrimidine salvage pathway: 2, 3
- MetaCyc:myo-inositol biosynthesis: 2, 2
- MetaCyc:hydroxymethylpyrimidine salvage: 2, 2
- MetaCyc:4-amino-2-methyl-5-diphosphomethylpyrimidine biosynthesis I: 2, 2
- MetaCyc:trans-lycopene biosynthesis II (oxygenic phototrophs and green sulfur bacteria): 2, 2
- MetaCyc:L-arginine degradation I (arginase pathway): 2, 4
- Salicylic acid biosynthesis: 2, 2
- MetaCyc:trehalose biosynthesis I: 2, 14
- MetaCyc:putrescine biosynthesis I: 2, 3
- MetaCyc:homocysteine and cysteine interconversion: 2, 5
- MetaCyc:1D-myo-inositol hexakisphosphate biosynthesis III (Spirodela polyrrhiza): 2, 0
- MetaCyc:pyrimidine deoxyribonucleosides salvage: 2, 2
- Ascorbate and aldarate metabolism: 2, 1
- MetaCyc:phytochromobilin biosynthesis: 2, 4
- Monoterpenoid biosynthesis: 2, 2
- MetaCyc:ent-kaurene biosynthesis I: 2, 2
- MetaCyc:D-serine degradation: 2, 1
- MetaCyc:L-methionine degradation I (to L-homocysteine): 2, 4
- MetaCyc:UTP and CTP dephosphorylation I: 2, 3
- MetaCyc:adenosine nucleotides degradation I: 2, 4
- MetaCyc:pseudouridine degradation: 2, 9
- MetaCyc:4-aminobutanoate degradation I: 2, 5
- MetaCyc:cyanide detoxification I: 2, 6
- MetaCyc:L-glutamate biosynthesis V: 1, 1
- MetaCyc:L-alanine biosynthesis II: 1, 1
- MetaCyc:L-alanine degradation III: 1, 1
- MetaCyc:malate-oxaloacetate shuttle II: 1, 1
- MetaCyc:L-aspartate biosynthesis: 1, 1
- MetaCyc:L-aspartate degradation I: 1, 1
- MetaCyc:L-serine biosynthesis I: 1, 1
- MetaCyc:L-phenylalanine degradation III: 1, 1
- MetaCyc:glycerol-3-phosphate shuttle: 1, 1
- MetaCyc:L-leucine degradation I: 1, 0
- MetaCyc:photosynthesis light reactions I (plastocyanin): 1, 2
- MetaCyc:L-valine degradation I: 1, 0
- Fatty acid metabolism: 1, 0
- MetaCyc:UDP-N-acetyl-D-glucosamine biosynthesis II: 1, 2
- MetaCyc:sucrose degradation III (sucrose invertase): 1, 2
- MetaCyc:gallate biosynthesis: 1, 0
- MetaCyc:L-proline degradation I: 1, 0
- MetaCyc:violaxanthin, antheraxanthin and zeaxanthin interconversion: 1, 0
- MetaCyc:abscisic acid biosynthesis: 1, 0
- MetaCyc:CO2 fixation into oxaloacetate (anaplerotic): 1, 0
- MetaCyc:cyanate degradation: 1, 0
- MetaCyc:UMP biosynthesis I: 1, 2
- UMP synthesis: 1, 2
- MetaCyc:L-glutamine biosynthesis I: 1, 2
- MetaCyc:ammonia assimilation cycle I: 1, 2
- glutamine synthesis: 1, 2
- THF recycling: 1, 1
- MetaCyc:GDP-alpha-D-glucose biosynthesis: 1, 1
- MetaCyc:UDP-alpha-D-glucose biosynthesis: 1, 1
- MetaCyc:dTDP-beta-L-rhamnose biosynthesis: 1, 1
- pyrophosphate recycling: 1, 1
- PRPP synthesis: 1, 2
- pyruvate decarboxylation: 1, 1
- MetaCyc:UDP-alpha-D-galactose biosynthesis: 1, 0
- UDP-galactose synthesis: 1, 0
- CDP-diacylglycerol synthesis, chloroplast: 1, 0
- phosphatidylglycerol synthesis, chloroplast: 1, 0
- phosphatidylglycerophosphate synthesis, chloroplast: 1, 0
- MetaCyc:sulfoquinovosyl diacylglycerol biosynthesis: 1, 0
- sulfolipid synthesis, eukaryotic pathway: 1, 0
- lipid remodeling, heat shock stress: 1, 0
- MetaCyc:geranyl diphosphate biosynthesis: 1, 0
- MetaCyc:polyisoprenoid biosynthesis: 1, 0
- MetaCyc:geranylgeranyl diphosphate biosynthesis: 1, 0
- MetaCyc:plaunotol biosynthesis: 1, 0
- Redox cofactors: 1, 0
- MetaCyc:lutein biosynthesis: 1, 0
- MetaCyc:L-asparagine biosynthesis I: 1, 0
- MetaCyc:trans-zeatin biosynthesis: 1, 0
- MetaCyc:UTP and CTP de novo biosynthesis: 1, 1
- MetaCyc:adenine and adenosine salvage II: 1, 1
- MetaCyc:S-methyl-5-thio-alpha-D-ribose 1-phosphate degradation I: 1, 1
- MetaCyc:ethanol degradation II: 1, 1
- MetaCyc:3-(4-hydroxyphenyl)pyruvate biosynthesis: 1, 5
- MetaCyc:gamma-glutamyl cycle: 1, 2
- MetaCyc:glutathione degradation: 1, 2
- MetaCyc:guanosine deoxyribonucleotides de novo biosynthesis I: 1, 3
- MetaCyc:purine deoxyribonucleosides salvage: 1, 3
- MetaCyc:methylglyoxal degradation I: 1, 1
- MetaCyc:methylglyoxal degradation VIII: 1, 1
- MetaCyc:glycine betaine biosynthesis III (plants): 1, 1
- MetaCyc:selenate reduction: 1, 4
- MetaCyc:seleno-amino acid biosynthesis (plants): 1, 1
- Carotenoid biosynthesis: 1, 1
- MetaCyc:nonaprenyl diphosphate biosynthesis I: 1, 2
- MetaCyc:nonaprenyl diphosphate biosynthesis II: 1, 2
- MetaCyc:putrescine biosynthesis III: 1, 1
- MetaCyc:CMP phosphorylation: 1, 1
- MetaCyc:salicylate biosynthesis I: 1, 2
- MetaCyc:salicylate biosynthesis II: 1, 2
- MetaCyc:pyrimidine nucleobases salvage I: 1, 1
- MetaCyc:putrescine biosynthesis II: 1, 2
- MetaCyc:acetyl-CoA biosynthesis from citrate: 1, 0
- MetaCyc:sulfite oxidation IV (sulfite oxidase): 1, 0
- Benzoate degradation: 1, 0
- Degradation of aromatic compounds: 1, 0
- Dioxin degradation: 1, 0
- Xylene degradation: 1, 0
- MetaCyc:L-glutamate degradation I: 1, 1
- Tryptophan metabolism: 1, 2
- MetaCyc:monoterpene biosynthesis: 1, 1
- MetaCyc:NADH repair (eukaryotes): 1, 1
- MetaCyc:NADPH repair (eukaryotes): 1, 1
- MetaCyc:S-adenosyl-L-methionine biosynthesis: 1, 2
- MetaCyc:ethene biosynthesis I (plants): 1, 2
- MetaCyc:adenine and adenosine salvage VI: 1, 7
- MetaCyc:guanosine nucleotides degradation I: 1, 3
- MetaCyc:guanosine nucleotides degradation II: 1, 3
- MetaCyc:hexaprenyl diphosphate biosynthesis: 1, 13
- MetaCyc:heptaprenyl diphosphate biosynthesis: 1, 13
- MetaCyc:plastoquinol-9 biosynthesis I: 1, 1
- MetaCyc:octaprenyl diphosphate biosynthesis: 1, 13
- MetaCyc:pyrimidine deoxyribonucleotides dephosphorylation: 1, 0
- MetaCyc:pyrimidine ribonucleosides salvage II: 1, 2
- MetaCyc:urea degradation II: 1, 1
- MetaCyc:GDP-L-fucose biosynthesis I (from GDP-D-mannose): 1, 3
- MetaCyc:L-asparagine degradation I: 1, 8
- MetaCyc:guanine and guanosine salvage III: 1, 0
- MetaCyc:4-aminobutanoate degradation IV: 1, 3
- Tyrosine metabolism: 1, 3
- MetaCyc:cyanide degradation: 1, 2
- MetaCyc:D-mannose degradation I: 1, 2
- MetaCyc:mannitol biosynthesis: 1, 2
- MetaCyc:mannitol degradation II: 1, 2
- MetaCyc:glycerol degradation I: 1, 2
- MetaCyc:L-serine biosynthesis II: 1, 2
- MetaCyc:glycine biosynthesis: 1, 2
- Propanoate metabolism: 1, 2

Biomass reaction BiomassRxn (biomass): 5 H2O, water + 10 Adenosine 5-triphosphate + Nicotinamide adenine dinucleotide + 6 Nicotinamide adenine dinucleotide phosphate - reduced + 2.5 O2, oxygen + Glucose + 5 H+, proton + Pigments + Proteins + Lipid + Starch, X+5 glucose units + Secondary metabolites and precursors prod. in chloroplast + Nucleotides lump metabolite => 5 Nicotinamide adenine dinucleotide phosphate + 10 Adenosine 5-diphosphate + 10 Orthophosphate

Biomass reaction PigmentPool (biomass): 0.1305 beta-Carotene + [PR010401] Chlorophyll_a + 0.3212 [PR010401] Chlorophyll_b + 0.0112 Zeaxanthin + 0.0112 Antheraxanthin + 0.1497 Lutein + 0.0596 neoxanthin + 0.0112 Violaxanthin + 0.1 epsilon-Carotene + 0.1 7,8-Dihydro-beta-carotene + 0.1 (3Z)-Phytochromobilin => Pigments